One subsystem of 1358.1413 (emmamglass/ProbioticsAndWomensHealth), a genome-scale metabolic model of Lactococcus lactis: 6 reactions and 9 genes.
The model file names no subsystems; reactions are grouped by the subsystem or pathway that their identifiers have in BiGG, VMH, KEGG or MetaCyc, so a group may be only a fragment of its pathway.
Gene identifiers with a prefix, such as pstg:E8M01_18255, appear to be sequence matches in KEGG and can belong to other species.

1. vanillin:NAD oxidoreductase, EC 1.2.1.67
   Vanillin + H2O + NAD <-> Vanillate + NADH + 2 H+  (cytosol)
   Genes: pstg:E8M01_18255 or phr:C6569_00880

2. rxn07541, EC 1.7.1.-
   o-Nitrobenzoate + 2 NADPH + 2 H+ <-> o-Hydroxylaminobenzoate + H2O + 2 NADP  (cytosol)
   Genes: ag:BAF56676

3. Acylamide aminohydrolase, EC 3.5.1.4
   Benzamide + H2O -> Benzoate + NH3  (cytosol)
   Genes: lld:P620_01150 or lagg:B0E33_10030 or vei:Veis_0353

4. 4-Nitrophenylphosphatase, EC 3.1.3.1, 3.1.3.2, 3.1.3.41
   4-Nitrophenyl phosphate + H2O <-> PNP + Phosphate  (cytosol)
   Genes: lne:FZC33_03725 or llk:LLKF_1168

5. Benzoyl phosphate phosphohydrolase, EC 3.6.1.7
   Benzoyl phosphate + H2O -> Phosphate + H+ + Benzoate  (cytosol)
   Genes: lla:L196178

6. Anthranilate,Nadph:Oxygen Oxidoreductase (1,2-Hydroxylating, Deaminating, Decarboxylating), EC 1.14.12.1
   NADPH + O2 + 3 H+ + Anthranilate -> NADP + CO2 + NH3 + Catechol  (cytosol)

Subsystem: Aminobenzoate degradation